Organism: Saccharomyces cerevisiae
Category: Metabolite Pathway / Metabolic

Steps
1. Hydrogen Ion + Glycerone phosphate + NADPH => NADP + Glycerol 3-phosphate
2. (2E)-Hexadecenoyl-CoA + Glycerol 3-phosphate => Coenzyme A + 1-palmitoylglycerol 3-phosphate; catalyst: Glycerol-3-phosphate O-acyltransferase (GPT2, SCT1)
3. Palmityl-CoA + 1-palmitoylglycerol 3-phosphate => Coenzyme A + PA(14:1(9Z)/15:0); catalyst: oleoyl-CoA: lysophosphatidate acyltransferase (LOA1, ALE1, TGL4, SLC1, TGL5)
4. Transport: PA(14:1(9Z)/15:0) [Endoplasmic Reticulum] => PA(14:1(9Z)/15:0) [Mitochondrial Outer Membrane]; transporter: ERMES COMPLEX (MMM1, MDM12, MDM10, MDM34)
5. Transport: PA(14:1(9Z)/15:0) [Mitochondrial Outer Membrane] => PA(14:1(9Z)/15:0) [Inner Membrane]; transporter: Ups1/Mdm35p heterodimer (UPS1, MDM35)
6. Cytidine triphosphate + Hydrogen Ion + PA(14:1(9Z)/15:0) => CDP-DG(14:1(9Z)/15:0) + Pyrophosphate; catalyst: Phosphatidate cytidylyltransferase (CDS1, TAM41); EC 2.7.7.41
7. CDP-DG(14:1(9Z)/15:0) + Glycerol 3-phosphate => Cytidine monophosphate + PGP(16:0/16:0) + Hydrogen Ion; catalyst: CDP-diacylglycerol--glycerol-3-phosphate 3-phosphatidyltransferase (PGS1); EC 2.7.8.5
8. Water + PGP(16:0/16:0) => PG(16:0/16:0) + Phosphate; catalyst: Phosphatidylglycerophosphatase GEP4, mitochondrial (GEP4); EC 3.1.3.27
9. PG(16:0/16:0) + CDP-DG(15:1(11Z)/24:1(11Z)) => Cytidine monophosphate + CL(14:1(9Z)/15:0/15:1(11Z)/24:1(11Z)) + Hydrogen Ion; catalyst: Cardiolipin synthase (CMP-forming) (CRD1); EC 2.7.8.41
10. CL(14:1(9Z)/15:0/15:1(11Z)/24:1(11Z)) => CL(14:1(9Z)/15:0/15:1(11Z)/24:1(11Z)) (the change is not specified)
11. CL(14:1(9Z)/15:0/15:1(11Z)/24:1(11Z)) => 1-MLCL(0:0/16:0/16:0/16:0); catalyst: lipase Cldp1 (CENPK1137D_3078)
12. 1-MLCL(0:0/16:0/16:0/16:0) => 2-MLCL(16:0/16:0/16:0/0:0)
13. 2-MLCL(16:0/16:0/16:0/0:0) => 2-MLCL(16:0/16:0/16:0/0:0) (the change is not specified)
14. 2-MLCL(16:0/16:0/16:0/0:0) => CL(14:1(9Z)/15:0/15:1(11Z)/24:1(11Z)); catalyst: transacylase Taz1p (CENPK1137D_1833)

Proteins
Glycerol-3-phosphate O-acyltransferase 2 (GPT2, P36148); Glycerol-3-phosphate O-acyltransferase 1 (SCT1, P32784); acyl-CoA:lyso-phospholipid acyltransferase (ALE1, Q08548); Probable 1-acyl-sn-glycerol-3-phosphate acyltransferase (SLC1, P33333); Lipase 4 (TGL4, P36165); Lysophosphatidic acid:oleoyl-CoA acyltransferase 1 (LOA1, Q06508); Lipase 5 (TGL5, Q12043); CDP-diacylglycerol--glycerol-3-phosphate 3-phosphatidyltransferase (PGS1, P25578); Phosphatidate cytidylyltransferase, mitochondrial (TAM41, P53230); Phosphatidylglycerophosphatase GEP4, mitochondrial (GEP4, P38812); Protein UPS1, mitochondrial (UPS1, Q05776); Mitochondrial distribution and morphology protein 34 (MDM34, P53083); Phosphatidate cytidylyltransferase (CDS1, P38221); Mitochondrial distribution and morphology protein 35 (MDM35, O60200); Maintenance of mitochondrial morphology protein 1 (MMM1, P41800); Mitochondrial distribution and morphology protein 10 (MDM10, P18409); Mitochondrial distribution and morphology protein 12 (MDM12, Q92328); Cardiolipin synthase (CMP-forming) (CRD1, Q07560); lipase Cldp1 (CENPK1137D_3078, N1P9W4); transacylase Taz1p (CENPK1137D_1833, N1NWI7)

Metabolites
(2E)-Hexadecenoyl-CoA; 1-MLCL(0:0/16:0/16:0/16:0); 1-palmitoylglycerol 3-phosphate; 2-MLCL(16:0/16:0/16:0/0:0); CDP-DG(14:1(9Z)/15:0); CDP-DG(15:1(11Z)/24:1(11Z)); CL(14:1(9Z)/15:0/15:1(11Z)/24:1(11Z)); Coenzyme A; Cytidine monophosphate; Cytidine triphosphate; Glycerol 3-phosphate; Glycerone phosphate; Hydrogen Ion; NADP; NADPH; PA(14:1(9Z)/15:0); PG(16:0/16:0); PGP(16:0/16:0); Palmityl-CoA; Phosphate; Pyrophosphate; Water

Description
The biosynthesis of cardiolipin (CL) begins in the endoplasmic reticulum. Glycerone phosphate interacts with an NADPH resulting in the release of NADP and glycerol 3-phosphate. Glycerol 3-phosphate reacts with glycerol-3-phosphate O-acyltransferase resulting in the release of 1-acyl-sn-glycerol 3-phosphate (lysophosphatidic acid or LysoPA). The resulting compound reacts with an acyl-CoA via lysophosphatidate acyltransferase, resulting in the release of a phosphatidic acid (PA or 1,2-diacyl-sn-glycerol 3-phosphate). Phosphatidic acid is transported to the mitochondrial outer membrane. Once in, it gets transported into the mitochondrial inner membrane. The phosphatidic acid reacts with cytidine triphosphate through a phosphatidate cytidyltransferase resulting in the release of a CDP-diacylglycerol (CDP-DG). The resulting compound reacts with a glycerol 3-phosphate through a CDP-diacylglycerol-glycerol-3-phosphate 3-phosphatidyltransferase resulting in the release of cytidine monophosphate and phosphatidylglycerophosphate (PGP). PGP reacts with phosphatidylglycerophosphatase GEP4 resulting in the release of phosphatidylglycerol (PG). PG reacts with a CDP-DG through a cardiolipin synthase resulting in the release of CL and cytidine monophosphate. Cardiolipin remodelling begins with the removal of an acyl chain to form 1-monolysocardiolipin (1-MLCL) via the lipase Cld1p. This is followed by the enzyme Taz1p transferring an acyl chain from a phospholipid (e.g. phosphatidylcholine) to reform cardiolipin.

References
PMID 8196651, PMID 7961476, PMID 15210723, PMID 7476212, PMID 8789261, PMID 9169874, PMID 11544256, PMID 8196765, PMID 24374639, PMID 7608137, PMID 1332308, PMID 8972579, PMID 8203164

Pathway: Cardiolipin Biosynthesis CL(14:1(9Z)/15:0/15:1(11Z)/24:1(11Z)) (SMP0009881, PW010739)